IMPSYN-HIGH-HCO3 in an organism or community that the file does not name
Subsystem of GCA_013393365.1 (dienerlab/2026_strain_course), a genome-scale metabolic model of an organism or community that the file does not name. It holds 5 reactions and 3 genes.

- Adenylosuccinate <=> AMP + Fumarate in the cytosol. N6-(1,2-dicarboxyethyl)AMP AMP-lyase (fumarate-forming) (EC 4.3.2.2), encoded by AP022321_1_1789. KEGG R01083; MetaNetX MNXR95493.
- SAICAR <=> H+ + Fumarate + AICAR in the cytosol. 1-(5'-Phosphoribosyl)-5-amino-4-(N-succinocarboxamide)-imidazole AMP-lyase (EC 4.3.2.2), encoded by AP022321_1_1789. MetaNetX MNXR95494.
- 10-Formyltetrahydrofolate + AICAR <=> Tetrahydrofolate + FAICAR in the cytosol. 10-Formyltetrahydrofolate:5'-phosphoribosyl-5-amino-4-imidazolecarboxamide formyltransferase (EC 2.1.2.3), encoded by AP022321_1_359. KEGG R04560; MetaNetX MNXR95639.
- H2O + IMP <=> FAICAR in the cytosol. IMP 1,2-hydrolase (decyclizing) (EC 3.5.4.10), encoded by AP022321_1_359. KEGG R01127; MetaNetX MNXR100783.
- ATP + L-Aspartate + 5'-Phosphoribosyl-4-carboxy-5-aminoimidazole => Phosphate + H+ + ADP + SAICAR in the cytosol. 1-(5-Phosphoribosyl)-5-amino-4-carboxyimidazole:L-aspartate ligase (ADP-forming) (EC 6.3.2.6), encoded by AP022321_1_355. MetaNetX MNXR103158.